# De Novo Triacylglycerol Biosynthesis TG(18:3(6Z,9Z,12Z)/20:5(5Z,8Z,11Z,14Z,17Z)/18:4(6Z,9Z,12Z,15Z)) (SMP0024694, PW025569)

Organism: Homo sapiens
Category: Metabolite Pathway / Metabolic

## Description
A triglyceride (TG, triacylglycerol, TAG, or triacylglyceride) is an ester derived from glycerol and three fatty acids. Triglycerides are the main constituents of body fat in humans and other animals, as well as vegetable fat. They are also present in the blood to enable the bidirectional transference of adipose fat and blood glucose from the liver, and are a major component of human skin oils. (Wikipedia) De novo biosynthesis of triglycerides is also known as the phosphatidic acid pathway, and it is mainly associated with the liver and adipose tissue. All membrane-localized enzymes are coloured dark green in the image. First, dihydroxyacetone phosphate (or glycerone phosphate) from glycolysis is used by the cytosolic enzyme glycerol-3-phosphate dehydrogenase [NAD(+)] to synthesize sn-glycerol 3-phosphate. Second, the mitochondrial outer membrane enzyme glycerol-3-phosphate acyltransferase esterifies an acyl-group to the sn-1 position of sn-glycerol 3-phosphate to form 1-acyl-sn-glycerol 3-phosphate (lysophosphatidic acid or LPA). The next three steps are localized to the endoplasmic reticulum membrane. The enzyme 1-acyl-sn-glycerol-3-phosphate acyltransferase converts LPA into phosphatidic acid (1,2-diacyl-sn-glycerol 3-phosphate) by esterifying an acyl-group to the sn-2 position of the glycerol backbone. Next, magnesium-dependent phosphatidate phosphatase catalyzes the conversion of phosphatidic acid into diacylglycerol. Last, the enzyme diacylglycerol O-acyltransferase synthesizes triacylglycerol from diacylglycerol and a fatty acyl-CoA.

## Reactions
1. NADH + Dihydroxyacetone phosphate + Hydrogen Ion => NAD + Glycerol 3-phosphate; enzyme: Glycerol-3-phosphate dehydrogenase [NAD(+)], cytoplasmic (GPD1)
2. gamma-Linolenoyl-CoA + Glycerol 3-phosphate => Coenzyme A + LPA(18:3(6Z,9Z,12Z)/0:0); enzyme: Glycerol-3-phosphate acyltransferase 1, mitochondrial (GPAM)
3. Eicosapentaenoyl-CoA + LPA(18:3(6Z,9Z,12Z)/0:0) => Coenzyme A + PA(18:3(6Z,9Z,12Z)/20:5(5Z,8Z,11Z,14Z,17Z)); enzyme: 1-acyl-sn-glycerol-3-phosphate acyltransferase alpha (AGPAT1)
4. Water + PA(18:3(6Z,9Z,12Z)/20:5(5Z,8Z,11Z,14Z,17Z)) => Phosphate + DG(18:3(6Z,9Z,12Z)/20:5(5Z,8Z,11Z,14Z,17Z)/0:0); enzyme: Phosphatidate phosphatase LPIN1 (LPIN1)
5. DG(18:3(6Z,9Z,12Z)/20:5(5Z,8Z,11Z,14Z,17Z)/0:0) + Stearidonoyl-CoA => Coenzyme A + TG(18:3(6Z,9Z,12Z)/20:5(5Z,8Z,11Z,14Z,17Z)/18:4(6Z,9Z,12Z,15Z)); enzyme: Diacylglycerol O-acyltransferase 1 (DGAT1)

## Linked pathways
Glycolysis via Dihydroxyacetone phosphate

## Proteins
Glycerol-3-phosphate acyltransferase 1, mitochondrial (GPAM, Q9HCL2); Glycerol-3-phosphate dehydrogenase [NAD(+)], cytoplasmic (GPD1, P21695); 1-acyl-sn-glycerol-3-phosphate acyltransferase alpha (AGPAT1, Q99943); Diacylglycerol O-acyltransferase 1 (DGAT1, O75907); Phosphatidate phosphatase LPIN1 (LPIN1, Q14693)

## Metabolites
Coenzyme A; DG(18:3(6Z,9Z,12Z)/20:5(5Z,8Z,11Z,14Z,17Z)/0:0); Dihydroxyacetone phosphate; Eicosapentaenoyl-CoA; Glycerol 3-phosphate; Hydrogen Ion; LPA(18:3(6Z,9Z,12Z)/0:0); NAD; NADH; PA(18:3(6Z,9Z,12Z)/20:5(5Z,8Z,11Z,14Z,17Z)); Phosphate; Stearidonoyl-CoA; TG(18:3(6Z,9Z,12Z)/20:5(5Z,8Z,11Z,14Z,17Z)/18:4(6Z,9Z,12Z,15Z)); Water; gamma-Linolenoyl-CoA

## References
PMID 18238778, PMID 21873652, PMID 16214399, PMID 8944226, PMID 24549054, PMID 7772607, PMID 14702039, PMID 17974005